# Microbial metabolism in diverse environments - Pectobacterium araliae (part 1 of 2)
KEGG pathway parl01120
Organism: Pectobacterium araliae (Prokaryotes > Bacteria > Enterobacteria > Pectobacterium)
Derived from the reference map by orthology, which does not show that the pathway is active here.
Only part of this genome's gene assignments is listed here.
Class: Pathway map

Pentose phosphate pathway (Pentose phosphate cycle) (module M00004, complete in this genome)
1. beta-D-Glucose 6-phosphate <=> D-Glucono-1,5-lactone 6-phosphate. beta-D-Glucose 6-phosphate + NADP+ <=> D-Glucono-1,5-lactone 6-phosphate + NADPH + H+ (R02736, EC 1.1.1.363, 1.1.1.49). Catalysed by glucose-6-phosphate 1-dehydrogenase: zwf (PEC302110_18320). Alternatively: beta-D-Glucose 6-phosphate + NAD+ <=> D-Glucono-1,5-lactone 6-phosphate + NADH + H+ (R10907, EC 1.1.1.363). Catalysed by glucose-6-phosphate 1-dehydrogenase: zwf.
2. D-Glucono-1,5-lactone 6-phosphate <=> 6-Phospho-D-gluconate. D-Glucono-1,5-lactone 6-phosphate + H2O <=> 6-Phospho-D-gluconate (R02035, EC 3.1.1.31). Catalysed by 6-phosphogluconolactonase: pgl (PEC302110_12520).
3. 6-Phospho-D-gluconate <=> D-Ribulose 5-phosphate. 6-Phospho-D-gluconate + NADP+ <=> D-Ribulose 5-phosphate + CO2 + NADPH + H+ (R01528, EC 1.1.1.44). Catalysed by 6-phosphogluconate dehydrogenase: gndA (PEC302110_12850). Alternatively: 6-Phospho-D-gluconate + NAD+ <=> D-Ribulose 5-phosphate + CO2 + NADH + H+ (R10221, EC 1.1.1.343). Catalysed by 6-phosphogluconate dehydrogenase: gndA.
4. D-Ribulose 5-phosphate <=> D-Xylulose 5-phosphate (R01529, EC 5.1.3.1). Catalysed by ribulose-phosphate 3-epimerase: rpe (PEC302110_02850).
5. From the product of step 3: D-Ribulose 5-phosphate <=> D-Ribose 5-phosphate. D-Ribose 5-phosphate <=> D-Ribulose 5-phosphate (R01056, EC 5.3.1.6). Catalysed by ribose 5-phosphate isomerase A: rpiA (PEC302110_05170).
6. D-Ribose 5-phosphate + D-Xylulose 5-phosphate <=> Sedoheptulose 7-phosphate + D-Glyceraldehyde 3-phosphate. Sedoheptulose 7-phosphate + D-Glyceraldehyde 3-phosphate <=> D-Ribose 5-phosphate + D-Xylulose 5-phosphate (R01641, EC 2.2.1.1). Catalysed by transketolase: tkt (PEC302110_05090).
7. Sedoheptulose 7-phosphate + D-Glyceraldehyde 3-phosphate <=> D-Erythrose 4-phosphate + D-Fructose 6-phosphate (R08575, EC 2.2.1.2). Catalysed by transaldolase: tal (PEC302110_05360).
8. D-Erythrose 4-phosphate + D-Xylulose 5-phosphate <=> D-Fructose 6-phosphate + D-Glyceraldehyde 3-phosphate. D-Fructose 6-phosphate + D-Glyceraldehyde 3-phosphate <=> D-Erythrose 4-phosphate + D-Xylulose 5-phosphate (R01067, EC 2.2.1.1). Catalysed by transketolase: tkt.
9. D-Fructose 6-phosphate <=> alpha-D-Glucose 6-phosphate. alpha-D-Glucose 6-phosphate <=> D-Fructose 6-phosphate (R13199, EC 5.3.1.9). Catalysed by glucose-6-phosphate isomerase: pgi (PEC302110_04050).
10. alpha-D-Glucose 6-phosphate <=> beta-D-Glucose 6-phosphate (R02739, EC 5.3.1.9). Catalysed by glucose-6-phosphate isomerase: pgi.

Dissimilatory nitrate reduction, nitrate => ammonia (module M00530, complete in this genome)
1. Nitrate => Nitrite. Nitrite + Acceptor + H2O <=> Nitrate + Reduced acceptor (R00798, EC 1.7.99.-). Catalysed by nitrate reductase / nitrite oxidoreductase, beta subunit: narH (PEC302110_21880); assimilatory nitrate reductase catalytic subunit: PEC302110_25760; nitrate reductase gamma subunit: narI (PEC302110_21860); nitrate reductase (cytochrome): napA (PEC302110_23210); nitrate reductase (cytochrome), electron transfer subunit: napB (PEC302110_23240). Alternatively: Nitrate + Hydroquinone <=> Nitrite + Quinone + H2O (R09497, EC 1.7.5.1). Catalysed by nitrate reductase / nitrite oxidoreductase, beta subunit: narH; nitrate reductase gamma subunit: narI. Alternatively: 2 Ferrocytochrome + Nitrate <=> 2 Ferricytochrome + Nitrite + H2O (R03071, EC 1.9.6.1). Catalysed by nitrate reductase (cytochrome): napA.
2. Nitrite <=> Ammonia. Ammonia + 3 NAD+ + 2 H2O <=> Nitrite + 3 NADH + 3 H+ (R00787, EC 1.7.1.15, 1.7.1.4). Catalysed by nitrite reductase [NAD(P)H]: nirB_2 (PEC302110_25770); nitrite reductase (NADH) large subunit: nirB_1 (PEC302110_02950); nitrite reductase (NADH) small subunit: nirD (PEC302110_02940). Alternatively: Ammonia + 2 H2O + 6 Ferricytochrome c <=> Nitrite + 6 Ferrocytochrome c + 6 H+ (R05712, EC 1.7.2.2). Catalysed by nitrite reductase (cytochrome c-552): nrfA (PEC302110_23410).

Assimilatory sulfate reduction, sulfate => H2S (module M00176, complete in this genome)
1. Sulfate <=> Adenylyl sulfate. ATP + Sulfate <=> Diphosphate + Adenylyl sulfate (R00529, EC 2.7.7.4). Catalysed by sulfate adenylyltransferase subunit 1: cysN (PEC302110_31210); sulfate adenylyltransferase subunit 2: cysD (PEC302110_31220).
2. Adenylyl sulfate <=> 3'-Phosphoadenylyl sulfate. ATP + Adenylyl sulfate <=> ADP + 3'-Phosphoadenylyl sulfate (R00509, EC 2.7.1.25). Catalysed by adenylylsulfate kinase: cysC (PEC302110_31200).
3. 3'-Phosphoadenylyl sulfate <=> Sulfite. Reaction R02021.
4. Sulfite <=> Hydrogen sulfide. Hydrogen sulfide + 3 NADP+ + 3 H2O <=> Sulfite + 3 NADPH + 3 H+ (R00858, EC 1.8.1.2). Catalysed by sulfite reductase (NADPH) flavoprotein alpha-component: cysJ (PEC302110_31260); sulfite reductase (NADPH) hemoprotein beta-component: cysI (PEC302110_31250).

Phosphate acetyltransferase-acetate kinase pathway, acetyl-CoA => acetate (module M00579, complete in this genome)
1. Acetyl-CoA <=> Acetyl phosphate. Acetyl-CoA + Orthophosphate <=> CoA + Acetyl phosphate (R00230, EC 2.3.1.8). Catalysed by phosphate acetyltransferase: pta (PEC302110_26240).
2. Acetyl phosphate <=> Acetate. ATP + Acetate <=> ADP + Acetyl phosphate (R00315, EC 2.7.2.1). Catalysed by acetate kinase: ackA (PEC302110_26230).

CAM (Crassulacean acid metabolism), dark (module M00168, complete in this genome)
1. Phosphoenolpyruvate + CO2 <=> Oxaloacetate. Orthophosphate + Oxaloacetate <=> H2O + Phosphoenolpyruvate + CO2 (R00345, EC 4.1.1.31). Catalysed by phosphoenolpyruvate carboxylase: ppc (PEC302110_01210).
2. Oxaloacetate <=> (S)-Malate. (S)-Malate + NAD+ <=> Oxaloacetate + NADH + H+ (R00342, EC 1.1.1.37). Catalysed by malate dehydrogenase: mdh (PEC302110_33600).

Reductive citrate cycle (Arnon-Buchanan cycle) (module M00173, partly present)
1. Acetyl-CoA <=> Pyruvate. 2 Reduced ferredoxin + Acetyl-CoA + CO2 + 2 H+ <=> 2 Oxidized ferredoxin + Pyruvate + CoA (R01196, EC 1.2.7.1). Catalysed by pyruvate-ferredoxin/flavodoxin oxidoreductase: nifJ (PEC302110_07410). Alternatively: Pyruvate + CoA + Oxidized flavodoxin <=> Acetyl-CoA + CO2 + Reduced flavodoxin (R10866, EC 1.2.8.1). Catalysed by pyruvate-ferredoxin/flavodoxin oxidoreductase: nifJ.
2. Pyruvate <=> Phosphoenolpyruvate. ATP + Pyruvate + H2O <=> AMP + Phosphoenolpyruvate + Orthophosphate (R00199, EC 2.7.9.2). Catalysed by pyruvate, water dikinase: ppsA (PEC302110_23630).
3. Phosphoenolpyruvate <=> Oxaloacetate. Reaction R00345 (ppc), as in step 1 of module M00168.
4. Oxaloacetate <=> (S)-Malate. Reaction R00342 (mdh), as in step 2 of module M00168.
5. (S)-Malate <=> Fumarate. (S)-Malate <=> Fumarate + H2O (R01082, EC 4.2.1.2). Catalysed by fumarate hydratase, class I: fumA (PEC302110_07960); fumarate hydratase, class II: fumC (PEC302110_20330).
6. Fumarate <=> Succinate. Quinone + Succinate <=> Hydroquinone + Fumarate (R02164, EC 1.3.5.1). Catalysed by succinate dehydrogenase flavoprotein subunit: sdhA (PEC302110_12140); succinate dehydrogenase cytochrome b subunit: sdhC (PEC302110_12120); succinate dehydrogenase membrane anchor subunit: sdhD (PEC302110_12130); succinate dehydrogenase flavoprotein subunit: frdA (PEC302110_04140); succinate dehydrogenase iron-sulfur subunit: PEC302110_04130; succinate dehydrogenase subunit C: frdC (PEC302110_04120); succinate dehydrogenase subunit D: frdD (PEC302110_04110).
7. Succinate <=> Succinyl-CoA. ATP + Succinate + CoA <=> ADP + Orthophosphate + Succinyl-CoA (R00405, EC 6.2.1.5). Catalysed by succinyl-CoA synthetase alpha subunit: sucD (PEC302110_12190); succinyl-CoA synthetase beta subunit: sucC (PEC302110_12180).
8. Succinyl-CoA <=> 2-Oxoglutarate. Reaction R01197.
9. 2-Oxoglutarate <=> Isocitrate. Isocitrate + NADP+ <=> 2-Oxoglutarate + CO2 + NADPH + H+ (R00267, EC 1.1.1.42). Catalysed by isocitrate dehydrogenase: icd (PEC302110_18710).
10. Isocitrate <=> cis-Aconitate. Isocitrate <=> cis-Aconitate + H2O (R01900, EC 4.2.1.3). Catalysed by aconitate hydratase 2 / 2-methylisocitrate dehydratase: acnB (PEC302110_33090); aconitate hydratase A / 2-methylisocitrate dehydratase: acnA (PEC302110_22640).
11. cis-Aconitate <=> Citrate. Citrate <=> cis-Aconitate + H2O (R01325, EC 4.2.1.3). Catalysed by aconitate hydratase 2 / 2-methylisocitrate dehydratase: acnB; aconitate hydratase A / 2-methylisocitrate dehydratase: acnA.
12. Citrate <=> (3S)-Citryl-CoA. Reaction R01322.
13. (3S)-Citryl-CoA <=> Oxaloacetate + Acetyl-CoA. Reaction R00354.

Reductive pentose phosphate cycle (Calvin cycle) (module M00165, partly present)
1. CO2 + D-Ribulose 1,5-bisphosphate <=> 3-Phospho-D-glycerate. Reaction R00024.
2. 3-Phospho-D-glycerate <=> 3-Phospho-D-glyceroyl phosphate. ATP + 3-Phospho-D-glycerate <=> ADP + 3-Phospho-D-glyceroyl phosphate (R01512, EC 2.7.2.3). Catalysed by phosphoglycerate kinase: pgk (PEC302110_05110).
3. 3-Phospho-D-glyceroyl phosphate <=> D-Glyceraldehyde 3-phosphate. D-Glyceraldehyde 3-phosphate + Orthophosphate + NAD+ <=> 3-Phospho-D-glyceroyl phosphate + NADH + H+ (R01061, EC 1.2.1.12). Catalysed by glyceraldehyde 3-phosphate dehydrogenase (phosphorylating): gapA (PEC302110_19540).
4. D-Glyceraldehyde 3-phosphate <=> Glycerone phosphate (R01015, EC 5.3.1.1). Catalysed by triosephosphate isomerase (TIM): tpiA (PEC302110_38440).
5. D-Glyceraldehyde 3-phosphate + Glycerone phosphate <=> D-Fructose 1,6-bisphosphate. Reaction R01068.
6. D-Fructose 1,6-bisphosphate <=> D-Fructose 6-phosphate. D-Fructose 1,6-bisphosphate + H2O <=> D-Fructose 6-phosphate + Orthophosphate (R00762, EC 3.1.3.11). Catalysed by fructose-1,6-bisphosphatase II: glpX (PEC302110_38400); fructose-1,6-bisphosphatase I: fbp (PEC302110_04970).
7. D-Fructose 6-phosphate + D-Glyceraldehyde 3-phosphate <=> D-Erythrose 4-phosphate + D-Xylulose 5-phosphate. Reaction R01067 (tkt), as in step 8 of module M00004.
8. D-Erythrose 4-phosphate + Glycerone phosphate <=> Sedoheptulose 1,7-bisphosphate. Reaction R01829.
9. From the product of step 7: D-Erythrose 4-phosphate + D-Fructose 6-phosphate <=> Sedoheptulose 7-phosphate + D-Glyceraldehyde 3-phosphate. Reaction R08575 (tal), as in step 7 of module M00004.
10. From the product of step 8: Sedoheptulose 1,7-bisphosphate <=> Sedoheptulose 7-phosphate. Reaction R01845.
11. Sedoheptulose 7-phosphate + D-Glyceraldehyde 3-phosphate <=> D-Ribose 5-phosphate + D-Xylulose 5-phosphate. Reaction R01641 (tkt), as in step 6 of module M00004.
12. D-Ribose 5-phosphate <=> D-Ribulose 5-phosphate. Reaction R01056 (rpiA), as in step 5 of module M00004.
13. From the product of step 11: D-Xylulose 5-phosphate <=> D-Ribulose 5-phosphate. Reaction R01529 (rpe), as in step 4 of module M00004.
14. D-Ribulose 5-phosphate <=> D-Ribulose 1,5-bisphosphate. Reaction R01523.

Methylcitrate cycle (module M00982, partly present)
1. Oxaloacetate + Propanoyl-CoA <=> 2-Methylcitrate. Reaction R00931.
2. 2-Methylcitrate <=> 2-Methyl-trans-aconitate. Reaction R11263.
3. 2-Methyl-trans-aconitate <=> (Z)-But-2-ene-1,2,3-tricarboxylate. Reaction R11264.
4. (Z)-But-2-ene-1,2,3-tricarboxylate <=> (2S,3R)-3-Hydroxybutane-1,2,3-tricarboxylate. (2S,3R)-3-Hydroxybutane-1,2,3-tricarboxylate <=> (Z)-But-2-ene-1,2,3-tricarboxylate + H2O (R04425, EC 4.2.1.99). Catalysed by aconitate hydratase 2 / 2-methylisocitrate dehydratase: acnB; aconitate hydratase A / 2-methylisocitrate dehydratase: acnA.
5. (2S,3R)-3-Hydroxybutane-1,2,3-tricarboxylate <=> Succinate. (2S,3R)-3-Hydroxybutane-1,2,3-tricarboxylate <=> Pyruvate + Succinate (R00409, EC 4.1.3.30). Catalysed by isocitrate/methylisocitrate lyase: aceA (PEC302110_03930).
6. Succinate <=> Fumarate. Reaction R02164 (sdhA, sdhC, sdhD, frdA, PEC302110_04130, frdC, frdD), as in step 6 of module M00173.
7. Fumarate <=> (S)-Malate. Reaction R01082 (fumA, fumC), as in step 5 of module M00173.
8. (S)-Malate <=> Oxaloacetate. Reaction R00342 (mdh), as in step 2 of module M00168. Alternatively: (S)-Malate + Quinone <=> Oxaloacetate + Hydroquinone (R00361, EC 1.1.5.4). Catalysed by malate dehydrogenase (quinone): mqo (PEC302110_26700).

Further reactions
- Acetyl-CoA <=> Malonyl-CoA. ATP + Acetyl-CoA + HCO3- <=> ADP + Orthophosphate + Malonyl-CoA (R00742, EC 6.4.1.2). Catalysed by acetyl-CoA carboxylase, biotin carboxylase subunit: accC (PEC302110_37240); acetyl-CoA carboxylase carboxyl transferase subunit alpha: accA (PEC302110_09370); acetyl-CoA carboxylase carboxyl transferase subunit beta: accD (PEC302110_26390); acetyl-CoA carboxylase biotin carboxyl carrier protein: accB (PEC302110_37230).
- 3-Hydroxypropionyl-CoA <=> Propenoyl-CoA. 3-Hydroxypropionyl-CoA <=> Propenoyl-CoA + H2O (R03045, EC 4.2.1.17). Catalysed by 3-hydroxyacyl-CoA dehydrogenase / enoyl-CoA hydratase / 3-hydroxybutyryl-CoA epimerase: fadJ (PEC302110_26620); 3-hydroxyacyl-CoA dehydrogenase / enoyl-CoA hydratase / 3-hydroxybutyryl-CoA epimerase / enoyl-CoA isomerase: fadB (PEC302110_37790).
- Crotonoyl-CoA <=> (S)-3-Hydroxybutanoyl-CoA. (S)-3-Hydroxybutanoyl-CoA <=> Crotonoyl-CoA + H2O (R03026, EC 4.2.1.17). Catalysed by 3-hydroxyacyl-CoA dehydrogenase / enoyl-CoA hydratase / 3-hydroxybutyryl-CoA epimerase: fadJ; 3-hydroxyacyl-CoA dehydrogenase / enoyl-CoA hydratase / 3-hydroxybutyryl-CoA epimerase / enoyl-CoA isomerase: fadB.
- (S)-3-Hydroxybutanoyl-CoA <=> Acetoacetyl-CoA. (S)-3-Hydroxybutanoyl-CoA + NAD+ <=> Acetoacetyl-CoA + NADH + H+ (R01975, EC 1.1.1.35). Catalysed by 3-hydroxyacyl-CoA dehydrogenase / enoyl-CoA hydratase / 3-hydroxybutyryl-CoA epimerase: fadJ; 3-hydroxyacyl-CoA dehydrogenase / enoyl-CoA hydratase / 3-hydroxybutyryl-CoA epimerase / enoyl-CoA isomerase: fadB.
- Acetoacetyl-CoA <=> Acetyl-CoA. 2 Acetyl-CoA <=> CoA + Acetoacetyl-CoA (R00238, EC 2.3.1.16). Catalysed by acetyl-CoA acyltransferase: fadI (PEC302110_26630), fadA (PEC302110_37800).
- Acetaldehyde <=> Acetyl-CoA. Acetaldehyde + CoA + NAD+ <=> Acetyl-CoA + NADH + H+ (R00228, EC 1.2.1.10). Catalysed by acetaldehyde dehydrogenase / alcohol dehydrogenase: adhE (PEC302110_19740).
- Oxaloacetate + Acetyl-CoA <=> Citrate. Citrate + CoA <=> Acetyl-CoA + H2O + Oxaloacetate (R00351, EC 2.3.3.1). Catalysed by citrate synthase: PEC302110_02620, PEC302110_12110.
- Isocitrate <=> Oxalosuccinate. Isocitrate + NADP+ <=> Oxalosuccinate + NADPH + H+ (R01899, EC 1.1.1.42). Catalysed by isocitrate dehydrogenase: icd.
- Oxalosuccinate <=> 2-Oxoglutarate. Oxalosuccinate <=> 2-Oxoglutarate + CO2 (R00268, EC 1.1.1.42). Catalysed by isocitrate dehydrogenase: icd.
- 2-Oxoglutarate <=> L-Glutamate. L-Glutamate + NADP+ + H2O <=> 2-Oxoglutarate + Ammonia + NADPH + H+ (R00248, EC 1.4.1.13, 1.4.1.4). Catalysed by glutamate dehydrogenase (NADP+): gdhA (PEC302110_40200); glutamate synthase (NADPH) large chain: gltB (PEC302110_36700).
- Hydroxypyruvate <=> D-Glycerate. D-Glycerate + NAD+ <=> Hydroxypyruvate + NADH + H+ (R01388, EC 1.1.1.81). Catalysed by glyoxylate/hydroxypyruvate/2-ketogluconate reductase: ghrB (PEC302110_39900).
- 2-Phospho-D-glycerate <=> Phosphoenolpyruvate. 2-Phospho-D-glycerate <=> Phosphoenolpyruvate + H2O (R00658, EC 4.2.1.11). Catalysed by enolase 1/2/3: eno (PEC302110_31530).
- 5-Carboxy-2-pentenoyl-CoA <=> (3S)-3-Hydroxyadipyl-CoA. 5-Carboxy-2-pentenoyl-CoA + H2O <=> (3S)-3-Hydroxyadipyl-CoA (R06942, EC 4.2.1.17). Catalysed by 3-hydroxyacyl-CoA dehydrogenase / enoyl-CoA hydratase / 3-hydroxybutyryl-CoA epimerase: fadJ; 3-hydroxyacyl-CoA dehydrogenase / enoyl-CoA hydratase / 3-hydroxybutyryl-CoA epimerase / enoyl-CoA isomerase: fadB.
- (3S)-3-Hydroxyadipyl-CoA <=> 3-Oxoadipyl-CoA. (3S)-3-Hydroxyadipyl-CoA + NAD+ <=> 3-Oxoadipyl-CoA + NADH + H+ (R06941, EC 1.1.1.35). Catalysed by 3-hydroxyacyl-CoA dehydrogenase / enoyl-CoA hydratase / 3-hydroxybutyryl-CoA epimerase: fadJ; 3-hydroxyacyl-CoA dehydrogenase / enoyl-CoA hydratase / 3-hydroxybutyryl-CoA epimerase / enoyl-CoA isomerase: fadB.
- 3-Oxoadipyl-CoA <=> Succinyl-CoA. Succinyl-CoA + Acetyl-CoA <=> CoA + 3-Oxoadipyl-CoA (R00829, EC 2.3.1.16). Catalysed by acetyl-CoA acyltransferase: fadI, fadA.
- Acetate <=> Acetyl-CoA. ATP + Acetate + CoA <=> AMP + Diphosphate + Acetyl-CoA (R00235, EC 6.2.1.1). Catalysed by acetyl-CoA synthetase: acs (PEC302110_07290).
- CO2 <=> Formate. CO2 + Hydrogen <=> Formate (R12754, EC 1.17.98.5). Catalysed by formate dehydrogenase (hydrogenase) / hydrogen-dependent carbon dioxide reductase: fdhF (PEC302110_13540).
- 10-Formyltetrahydrofolate <=> 5,10-Methenyltetrahydrofolate. 5,10-Methenyltetrahydrofolate + H2O <=> 10-Formyltetrahydrofolate + H+ (R01655, EC 3.5.4.9). Catalysed by methylenetetrahydrofolate dehydrogenase (NADP+) / methenyltetrahydrofolate cyclohydrolase: folD (PEC302110_27470).
- 5,10-Methenyltetrahydrofolate <=> 5,10-Methylenetetrahydrofolate. 5,10-Methylenetetrahydrofolate + NADP+ <=> 5,10-Methenyltetrahydrofolate + NADPH (R01220, EC 1.5.1.5). Catalysed by methylenetetrahydrofolate dehydrogenase (NADP+) / methenyltetrahydrofolate cyclohydrolase: folD.
- 5,10-Methylenetetrahydrofolate <=> 5-Methyltetrahydrofolate. 5-Methyltetrahydrofolate + NAD+ <=> 5,10-Methylenetetrahydrofolate + NADH + H+ (R07168, EC 1.5.1.54). Catalysed by methylenetetrahydrofolate reductase (NADH): metF (PEC302110_38240).
- Cadaverine <=> 5-Aminopentanal. Cadaverine + 2-Oxoglutarate <=> 5-Aminopentanal + L-Glutamate (R12214, EC 2.6.1.82). Catalysed by putrescine aminotransferase: ygjG (PEC302110_13880).
- 5-Aminopentanal <=> 5-Aminopentanoate. 5-Aminopentanal + NAD+ + H2O <=> 5-Aminopentanoate + NADH + H+ (R12215, EC 1.2.1.19). Catalysed by aminobutyraldehyde dehydrogenase: patD (PEC302110_13870).
- (2R)-3-Sulfolactate <=> 3-Sulfopyruvate. (2R)-3-Sulfolactate + NAD+ <=> 3-Sulfopyruvate + NADH + H+ (R07136, EC 1.1.1.37). Catalysed by malate dehydrogenase: mdh.
- L-Aspartate <=> 4-Phospho-L-aspartate. ATP + L-Aspartate <=> ADP + 4-Phospho-L-aspartate (R00480, EC 2.7.2.4). Catalysed by aspartate kinase: lysC (PEC302110_04040); bifunctional aspartokinase / homoserine dehydrogenase 1: thrA (PEC302110_05320).
- 4-Phospho-L-aspartate <=> L-Aspartate 4-semialdehyde. L-Aspartate 4-semialdehyde + Orthophosphate + NADP+ <=> 4-Phospho-L-aspartate + NADPH + H+ (R02291, EC 1.2.1.11). Catalysed by aspartate-semialdehyde dehydrogenase: asd_1 (PEC302110_02190).
- Ascorbate <=> L-Ascorbate 6-phosphate. Protein N(pi)-phospho-L-histidine + Ascorbate <=> Protein histidine + L-Ascorbate 6-phosphate (R07671, EC 2.7.1.194). Catalysed by ascorbate PTS system EIIC component: PEC302110_33060.
- L-Ribulose 5-phosphate <=> D-Xylulose 5-phosphate (R05850, EC 5.1.3.4). Catalysed by L-ribulose-5-phosphate 4-epimerase: araD (PEC302110_22520).
- D-Galacturonate <=> D-Tagaturonate (R01983, EC 5.3.1.12). Catalysed by glucuronate isomerase: uxaC (PEC302110_34140).
- 2-Dehydro-3-deoxy-6-phospho-D-gluconate <=> Pyruvate + D-Glyceraldehyde 3-phosphate. 2-Dehydro-3-deoxy-6-phospho-D-gluconate <=> D-Glyceraldehyde 3-phosphate + Pyruvate (R05605, EC 4.1.2.14). Catalysed by 2-dehydro-3-deoxyphosphogluconate aldolase / (4S)-4-hydroxy-2-oxoglutarate aldolase: kdgA (PEC302110_18330).
- 3-Oxopropanoate <=> Acetyl-CoA. 3-Oxopropanoate + CoA + NAD+ <=> Acetyl-CoA + CO2 + NADH + H+ (R00705, EC 1.2.1.18, 1.2.1.27). Catalysed by malonate-semialdehyde dehydrogenase (acetylating) / methylmalonate-semialdehyde dehydrogenase: PEC302110_12950.
- 3-Oxopropanoate <=> Acetyl-CoA. 3-Oxopropanoate + CoA + NADP+ <=> Acetyl-CoA + CO2 + NADPH + H+ (R00706, EC 1.2.1.18). Catalysed by malonate-semialdehyde dehydrogenase (acetylating) / methylmalonate-semialdehyde dehydrogenase: PEC302110_12950.
- D-Fructose 6-phosphate <=> D-Fructose 1,6-bisphosphate. ATP + D-Fructose 6-phosphate <=> ADP + D-Fructose 1,6-bisphosphate (R00756, EC 2.7.1.11). Catalysed by 6-phosphofructokinase 1: pfkA (PEC302110_01290).
- Oxaloacetate <=> Phosphoenolpyruvate. ATP + Oxaloacetate <=> ADP + Phosphoenolpyruvate + CO2 (R00341, EC 4.1.1.49). Catalysed by phosphoenolpyruvate carboxykinase (ATP): pckA (PEC302110_02680).
- (S)-Malate <=> Pyruvate + CO2. (S)-Malate + NADP+ <=> Pyruvate + CO2 + NADPH + H+ (R00216, EC 1.1.1.40). Catalysed by malate dehydrogenase (oxaloacetate-decarboxylating)(NADP+): maeB (PEC302110_07690).
- Nitrite <=> Ammonia. Ammonia + 3 NADP+ + 2 H2O <=> Nitrite + 3 NADPH + 3 H+ (R00789, EC 1.7.1.4). Catalysed by nitrite reductase [NAD(P)H]: nirB_2.
- Ethylene glycol <=> Glycolaldehyde. Ethylene glycol + NAD+ <=> Glycolaldehyde + NADH + H+ (R01781, EC 1.1.1.77). Catalysed by lactaldehyde reductase: fucO (PEC302110_06500).
- Glycolaldehyde <=> Glycolate. Glycolaldehyde + NAD+ + H2O <=> Glycolate + NADH + H+ (R01333, EC 1.2.1.21). Catalysed by lactaldehyde dehydrogenase / glycolaldehyde dehydrogenase: aldA (PEC302110_39500).
- Glycolate <=> Glyoxylate. Glycolate + NADP+ <=> Glyoxylate + NADPH + H+ (R00465, EC 1.1.1.79). Catalysed by glyoxylate/hydroxypyruvate/2-ketogluconate reductase: ghrB.
